Pyrimidine synthesis in Salmonella enterica subsp enterica serovar Dublin str 3246
Subsystem of AGORA2 Salmonella enterica subsp enterica serovar Dublin str 3246, a genome-scale metabolic model of Salmonella enterica subsp enterica serovar Dublin str 3246, version 2.01. It holds 23 reactions and 17 genes.

reaction | equation | compartment | EC | gene rule | PMID
Carbamoyl-Phosphate Synthase (Glutamine-Hydrolysing) | 2 ATP + L-glutamine + Water + Bicarbonate → 2 ADP + Carbamoyl phosphate + L-glutamate + 2 proton + hydrogenphosphate | cytosol | 6.3.5.5 | 909945.3.71_4.peg or 909945.3.72_1.peg | -
aspartate carbamoyltransferase | L-aspartate + Carbamoyl phosphate → N-Carbamoyl-L-aspartate + proton + hydrogenphosphate | cytosol | 2.1.3.2 | 909945.3.4707_5.peg | -
Dihydroorotase | (S)-dihydroorotate + Water ⇌ N-Carbamoyl-L-aspartate + proton | cytosol | 3.5.2.3 | 909945.3.2166_6.peg | -
CTP Synthase (Glutamine) | ATP + L-glutamine + Water + UTP → ADP + CTP + L-glutamate + 2 proton + hydrogenphosphate | cytosol | 6.3.4.2 | 909945.3.3192_19.peg | -
dihydoorotic acid dehydrogenase (quinone8) | (S)-dihydroorotate + Ubiquinone-8 → Orotate + Ubiquinol-8 | cytosol | 1.3.5.2 | 909945.3.1113_12.peg | -
Orotidine-5-phosphate pyrophosphate phosphoribosyltransferase | Orotate + 5-Phospho-alpha-D-ribose 1-diphosphate → Orotidine 5-phosphate + Diphosphate | cytosol | 2.4.2.10 | 909945.3.4025_13.peg | -
Orotidine-5-Phosphate Decarboxylase | proton + Orotidine 5-phosphate → Carbon dioxide + UMP | cytosol | 4.1.1.23 | 909945.3.1591_14.peg | -
dihydroorotic acid (menaquinone-8) | (S)-dihydroorotate + Menaquinone 8 → Menaquinol 8 + Orotate | cytosol | 1.3.5.2 | 909945.3.1113_12.peg | -
Uridine Kinase (ATP:Uridine) | ATP + Uridine → ADP + proton + UMP | cytosol | 2.7.1.213, 2.7.1.48 | SD3246_RS18195 | -
cytidine kinase (dCTP:Cytidine) | Cytidine + dCTP → CMP + dCDP + proton | cytosol | 2.7.1.48 | SD3246_RS18195 | -
cytidine kinase (dUTP:Cytidine) | Cytidine + dUTP → CMP + dUDP + proton | cytosol | 2.7.1.48 | SD3246_RS18195 | -
cytidine kinase (dATP:Cytidine) | Cytidine + dATP → CMP + dADP + proton | cytosol | 2.7.1.48 | SD3246_RS18195 | -
cytidine kinase (dGTP:Cytidine) | Cytidine + dGTP → CMP + dGDP + proton | cytosol | 2.7.1.48 | SD3246_RS18195 | -
cytidine kinase (dTTP:Cytidine) | Cytidine + dTTP → CMP + dTDP + proton | cytosol | 2.7.1.48 | SD3246_RS18195 | -
uridine kinase (GTP:Uridine) | GTP + Uridine → GDP + proton + UMP | cytosol | 2.7.1.48 | SD3246_RS18195 | -
uridine kinase (ITP:Uridine) | ITP(3-) + Uridine → proton + IDP(3-) + UMP | cytosol | 2.7.1.48 | SD3246_RS18195 | -
uridine kinase (UTP:Uridine) | Uridine + UTP → proton + UDP + UMP | cytosol | 2.7.1.48 | SD3246_RS18195 | -
uridine kinase (dCTP:Uridine) | dCTP + Uridine → dCDP + proton + UMP | cytosol | 2.7.1.48 | SD3246_RS18195 | -
uridine kinase (dUTP:Uridine) | dUTP + Uridine → dUDP + proton + UMP | cytosol | 2.7.1.48 | SD3246_RS18195 | -
uridine kinase (dATP:Uridine) | dATP + Uridine → dADP + proton + UMP | cytosol | 2.7.1.48 | SD3246_RS18195 | -
uridine kinase (dGTP:Uridine) | dGTP + Uridine → dGDP + proton + UMP | cytosol | 2.7.1.48 | SD3246_RS18195 | -
uridine kinase (dTTP:Uridine) | dTTP + Uridine → dTDP + proton + UMP | cytosol | 2.7.1.48 | SD3246_RS18195 | -
yUMP synthetase | alpha-D-Ribose 5-phosphate + uracil ⇌ Water + Pseudouridine 5-phosphate | cytosol | 4.2.1.70 | (SD3246_RS23185 and SD3246_RS19275) or (SD3246_RS14605 and SD3246_RS18645 and SD3246_RS20400 and SD3246_RS06310 and SD3246_RS17010 and SD3246_RS08265) | -